thioredoxin pathway in an organism or community that the file does not name
Subsystem of GCA_003315195.1 (dienerlab/2026_strain_course), a genome-scale metabolic model of an organism or community that the file does not name. It holds 3 reactions and 1 gene.

1. NADPH:oxidized-thioredoxin oxidoreductase, EC 1.8.1.9
   H+ + NADPH + trdox → NADP + trdrd  (cytosol)
   Genes: QNRV01000013_1_9

2. L-cysteine,glutathione:NADP+ oxidoreductase (disulfide-forming), EC 1.8.1.9
   NADPH + S-Glutathionyl-L-cysteine → GSH + NADP + L-Cysteine  (cytosol)
   Genes: QNRV01000013_1_9

3. methaneselenol:NADP+ oxidoreductase, EC 1.8.1.9
   2 H+ + 2 NADPH + Methylselenic acid → 2 H2O + 2 NADP + Methaneselenol  (cytosol)
   Genes: QNRV01000013_1_9